# Cysteine and methionine metabolism - Helicobacter pylori 908
KEGG pathway hpi00270
Organism: Helicobacter pylori 908 (Prokaryotes > Bacteria > Campylobacterota > Helicobacter)
Projected from a reference pathway through KEGG orthologs, so not all of it need apply to this organism.
Class: Metabolism > Amino acid metabolism

[Cysteine biosynthesis, serine => cysteine (module M00021, complete in this genome)]
(1) L-Serine <=> O-Acetyl-L-serine. L-Serine + Acetyl-CoA <=> O-Acetyl-L-serine + CoA (R00586, EC 2.3.1.30). Catalysed by serine O-acetyltransferase: cysE (hp908_1211).
(2) O-Acetyl-L-serine + Hydrogen sulfide => L-Cysteine. O-Acetyl-L-serine + Hydrogen sulfide <=> L-Cysteine + Acetate (R00897, EC 2.5.1.47). Catalysed by cysteine synthase: hp908_0117.

[Methionine biosynthesis, aspartate => homoserine => methionine (module M00017, partly present)]
(1) L-Aspartate => 4-Phospho-L-aspartate. ATP + L-Aspartate <=> ADP + 4-Phospho-L-aspartate (R00480, EC 2.7.2.4). Catalysed by aspartate kinase: lysC (hp908_1229).
(2) 4-Phospho-L-aspartate => L-Aspartate 4-semialdehyde. L-Aspartate 4-semialdehyde + Orthophosphate + NADP+ <=> 4-Phospho-L-aspartate + NADPH + H+ (R02291, EC 1.2.1.11). Catalysed by aspartate-semialdehyde dehydrogenase: hp908_1192.
(3) L-Aspartate 4-semialdehyde <=> L-Homoserine. L-Homoserine + NAD+ <=> L-Aspartate 4-semialdehyde + NADH + H+ (R01773, EC 1.1.1.3). Catalysed by homoserine dehydrogenase: hom (hp908_0838). Alternatively: L-Homoserine + NADP+ <=> L-Aspartate 4-semialdehyde + NADPH + H+ (R01775, EC 1.1.1.3). Catalysed by homoserine dehydrogenase: hom.
(4) L-Homoserine <=> O-Succinyl-L-homoserine. Reaction R01777. No gene is listed for this step.
(5) O-Succinyl-L-homoserine => L-Cystathionine. Reaction R03260. No gene is listed for this step.
(6) From the product of step 3: L-Homoserine => O-Phospho-L-homoserine. ATP + L-Homoserine <=> ADP + O-Phospho-L-homoserine (R01771, EC 2.7.1.39). Catalysed by homoserine kinase: thrB (hp908_0414).
(7) O-Phospho-L-homoserine => L-Cystathionine. Reaction R13363. No gene is listed for this step.
(8) L-Cystathionine => L-Homocysteine. L-Cystathionine + H2O <=> L-Homocysteine + Ammonia + Pyruvate (R01286, EC 4.4.1.13). Catalysed by cysteine-S-conjugate beta-lyase: hp908_0116.
(9) L-Homocysteine => L-Methionine. Reaction R00946 or R04405. No gene is listed for this step.

[Methionine degradation (module M00035, partly present)]
(1) L-Methionine => S-Adenosyl-L-methionine. Orthophosphate + Diphosphate + S-Adenosyl-L-methionine <=> ATP + L-Methionine + H2O (R00177, EC 2.5.1.6). Catalysed by S-adenosylmethionine synthetase: metK (hp908_0206).
(2) S-Adenosyl-L-methionine => S-Adenosyl-L-homocysteine. S-Adenosyl-L-methionine + DNA cytosine <=> S-Adenosyl-L-homocysteine + 5-Methylcytosine in DNA (R04858, EC 2.1.1.37). Catalysed by DNA (cytosine-5)-methyltransferase 1: hp908_0057, hp908_0478, hp908_1117, hp908_0479.
(3) S-Adenosyl-L-homocysteine => L-Homocysteine. Reaction R00192. No gene is listed for this step.
(4) L-Serine + L-Homocysteine => L-Cystathionine. Reaction R01290. No gene is listed for this step.

[Further reactions]
S-Adenosylmethioninamine => 5'-Methylthioadenosine. S-Adenosylmethioninamine + Putrescine <=> 5'-Methylthioadenosine + Spermidine (R01920, EC 2.5.1.16). Catalysed by spermidine synthase: speE (hp908_0848).
5'-Methylthioadenosine => 5-Methylthio-D-ribose. 5'-Methylthioadenosine + H2O <=> Adenine + 5-Methylthio-D-ribose (R01401, EC 3.2.2.9). Catalysed by adenosylhomocysteine/aminodeoxyfutalosine nucleosidase: hp908_0099.
S-Adenosyl-L-homocysteine => S-Ribosyl-L-homocysteine. S-Adenosyl-L-homocysteine + H2O <=> S-Ribosyl-L-homocysteine + Adenine (R00194, EC 3.2.2.9). Catalysed by adenosylhomocysteine/aminodeoxyfutalosine nucleosidase: hp908_0099.
S-Ribosyl-L-homocysteine => L-Homocysteine. S-Ribosyl-L-homocysteine <=> (S)-4,5-Dihydroxypentane-2,3-dione + L-Homocysteine (R01291, EC 4.4.1.21). Catalysed by S-ribosylhomocysteine lyase: hp908_0115.
2-Oxobutanoate <=> (S)-2-Aminobutanoate. (S)-2-Aminobutanoate + 2-Oxoglutarate <=> 2-Oxobutanoate + L-Glutamate (R10991, EC 2.6.1.42). Catalysed by branched-chain amino acid aminotransferase: ilvE (hp908_1450).
L-Cysteine <=> Pyruvate. L-Cysteine + H2O <=> Hydrogen sulfide + Pyruvate + Ammonia (R00782, EC 4.4.1.13). Catalysed by cysteine-S-conjugate beta-lyase: hp908_0116.
3-Sulfino-L-alanine => 3-Sulfinylpyruvate. 3-Sulfino-L-alanine + 2-Oxoglutarate <=> 3-Sulfinylpyruvate + L-Glutamate (R02619, EC 2.6.1.1). Catalysed by aspartate aminotransferase: hp908_0683.
L-Cysteine <=> Mercaptopyruvate. L-Cysteine + 2-Oxoglutarate <=> Mercaptopyruvate + Glutamate (R00896, EC 2.6.1.1). Catalysed by aspartate aminotransferase: hp908_0683.
L-Cysteate <=> 3-Sulfopyruvate. L-Cysteate + 2-Oxoglutarate <=> 3-Sulfopyruvate + L-Glutamate (R02433, EC 2.6.1.1). Catalysed by aspartate aminotransferase: hp908_0683.
L-Cystine => Thiocysteine. L-Cystine + H2O <=> Pyruvate + Ammonia + Thiocysteine (R02408, EC 4.4.1.13). Catalysed by cysteine-S-conjugate beta-lyase: hp908_0116.
L-Serine => Dehydroalanine. L-Serine <=> Dehydroalanine + H2O (R00590, EC 4.3.1.17). Catalysed by L-serine dehydratase: hp908_0141.
3-Phosphonooxypyruvate <=> 3-Phospho-D-glycerate. 3-Phospho-D-glycerate + NAD+ <=> 3-Phosphonooxypyruvate + NADH + H+ (R01513, EC 1.1.1.95). Catalysed by D-3-phosphoglycerate dehydrogenase / 2-oxoglutarate reductase: serA (hp908_1046).
O-Phospho-L-serine => L-Cysteine. O-Phospho-L-serine + Hydrogen sulfide <=> L-Cysteine + Orthophosphate (R07274, EC 2.5.1.47). Catalysed by cysteine synthase: hp908_0117.

[Modules complete in this genome]
Cysteine biosynthesis, serine => cysteine (M00021)
